iCN718 strain model 1100841.3: Sulfur metabolism
Organism: Acinetobacter baumannii strain 1100841.3
6 reactions and 6 genes.

reaction | equation | compartment | EC | gene rule | PMID
SADT: Sulfate adenylyltransferase | ATP C10H12N5O13P3 + H+ + Sulfate => Adenosine 5'-phosphosulfate + Diphosphate | cytosol | 2.7.7.4 | ABAYE2790 and ABAYE2791 | -
ADSK: Adenylyl-sulfate kinase | Adenosine 5'-phosphosulfate + ATP C10H12N5O13P3 => ADP C10H12N5O10P2 + H+ + 3'-Phosphoadenylyl sulfate | cytosol | 2.7.1.25 | ABAYE2790 | -
PAPSR: Phosphoadenylyl-sulfate reductase (thioredoxin) | 3'-Phosphoadenylyl sulfate + Reduced thioredoxin => 2 H+ + Adenosine 3',5'-bisphosphate + Sulfite + Oxidized thioredoxin | cytosol | 1.8.4.8 | ABAYE0709 | -
BPNT: 3',5'-bisphosphate nucleotidase | H2O + Adenosine 3',5'-bisphosphate => AMP C10H12N5O7P + Phosphate | cytosol | 3.1.3.7, 3.1.3.97 | ABAYE2037 | -
SULR: Sulfite reductase (NADPH2) | 5 H+ + 3 NADPH + Sulfite => 3 H2O + Hydrogen sulfide + 3 NADP+ | cytosol | 1.8.1.2 | ABAYE0634 or ABAYE0682 | -
SULRSI | 3 H2O + 3 NADP+ + Selenite => 4 H+ + 3 NADPH + Selenate | cytosol | - | ABAYE0634 | -

Genes: ABAYE2790, ABAYE2791, ABAYE0709, ABAYE0634, ABAYE0682, ABAYE2037